Pathway: Metabolic pathways - Dictyostelium purpureum (cellular slime mold) (part 4 of 8)
KEGG pathway dpp01100
Organism: Dictyostelium purpureum (cellular slime mold) (Eukaryotes > Protists > Amoebozoa > Dictyostelia)
Derived from the reference map by orthology, which does not show that the pathway is active here.

Guanine ribonucleotide degradation, GMP => Urate (module M00959, partly present)
4) Xanthine <=> Urate. Reaction R02103 (DICPUDRAFT_96745), as in step 7 of module M00958. Alternatively: Reaction R02107 (DICPUDRAFT_96745), as in step 7 of module M00958.

Inositol phosphate metabolism, PI=> PIP2 => Ins(1,4,5)P3 => Ins(1,3,4,5)P4 (module M00130, partly present)
1) 1-Phosphatidyl-D-myo-inositol <=> 1-Phosphatidyl-1D-myo-inositol 4-phosphate. ATP + 1-Phosphatidyl-D-myo-inositol <=> ADP + 1-Phosphatidyl-1D-myo-inositol 4-phosphate (R03361, EC 2.7.1.67). Catalysed by phosphatidylinositol 4-kinase A: DICPUDRAFT_158137; phosphatidylinositol 4-kinase B: DICPUDRAFT_151559, DICPUDRAFT_160141.
2) 1-Phosphatidyl-1D-myo-inositol 4-phosphate <=> 1-Phosphatidyl-D-myo-inositol 4,5-bisphosphate. ATP + 1-Phosphatidyl-1D-myo-inositol 4-phosphate <=> ADP + 1-Phosphatidyl-D-myo-inositol 4,5-bisphosphate (R03469, EC 2.7.1.68). Catalysed by 1-phosphatidylinositol-4-phosphate 5-kinase: DICPUDRAFT_148780, DICPUDRAFT_154611, DICPUDRAFT_157566, DICPUDRAFT_159799, DICPUDRAFT_160088, DICPUDRAFT_37984, DICPUDRAFT_55653, DICPUDRAFT_82538, DICPUDRAFT_82999, DICPUDRAFT_84210, DICPUDRAFT_85137.
3) 1-Phosphatidyl-D-myo-inositol 4,5-bisphosphate <=> D-myo-Inositol 1,4,5-trisphosphate. 1-Phosphatidyl-D-myo-inositol 4,5-bisphosphate + H2O <=> D-myo-Inositol 1,4,5-trisphosphate + 1,2-Diacyl-sn-glycerol (R03435, EC 3.1.4.11). Catalysed by phosphatidylinositol phospholipase C, delta: DICPUDRAFT_96532.
4) D-myo-Inositol 1,4,5-trisphosphate <=> 1D-myo-Inositol 1,3,4,5-tetrakisphosphate. Reaction R03433. No gene is listed for this step.

Keratan sulfate degradation (module M00079, partly present)
1) Keratan sulfate <=> (Gal)2 (GlcNAc)2 (S)3. Reaction R07805. No gene is listed for this step.
2) (Gal)2 (GlcNAc)2 (S)3 <=> (Gal)2 (GlcNAc)2 (S)2. Reaction R07806. No gene is listed for this step.
3) (Gal)2 (GlcNAc)2 (S)2 <=> (Gal)1 (GlcNAc)2 (S)2. G01977 + H2O <=> G13073 + D-Galactose (R07807, EC 3.2.1.23). Catalysed by beta-galactosidase: DICPUDRAFT_157172.
4) (Gal)1 (GlcNAc)2 (S)2 <=> (Gal)1 (GlcNAc)2 (S)1. Reaction R07808. No gene is listed for this step.
5) (Gal)1 (GlcNAc)2 (S)1 <=> (Gal)1 (GlcNAc)1 (S)1. G13074 + H2O <=> G01391 + N-Acetyl-D-glucosamine (R07809, EC 3.2.1.52). Catalysed by hexosaminidase: DICPUDRAFT_30528, DICPUDRAFT_83242, DICPUDRAFT_93851.
Alternative to steps 4-5: (Gal)1 (GlcNAc)2 (S)2 <=> (Gal)1 (GlcNAc)1 (S)1. G13073 + H2O <=> G01391 + N-Acetyl-D-glucosamine 6-sulfate (R07810, EC 3.2.1.52). Catalysed by hexosaminidase: DICPUDRAFT_30528, DICPUDRAFT_83242, DICPUDRAFT_93851.

Fatty acid biosynthesis, initiation (module M00082, partly present)
1) Acetyl-CoA <=> Malonyl-CoA. ATP + Acetyl-CoA + HCO3- <=> ADP + Orthophosphate + Malonyl-CoA (R00742, EC 6.4.1.2). Catalysed by acetyl-CoA carboxylase / biotin carboxylase 1: DICPUDRAFT_50897.
2) Malonyl-CoA <=> Malonyl-[acyl-carrier protein]. Malonyl-CoA + Acyl-carrier protein <=> CoA + Malonyl-[acyl-carrier protein] (R01626, EC 2.3.1.39). Catalysed by [acyl-carrier-protein] S-malonyltransferase: DICPUDRAFT_38439.
3) From the substrate of step 1: Acetyl-CoA <=> Acetyl-[acyl-carrier protein]. Reaction R01624. No gene is listed for this step.
4) Acetyl-[acyl-carrier protein] + Malonyl-[acyl-carrier protein] <=> Acetoacetyl-[acp]. Acetyl-[acyl-carrier protein] + Malonyl-[acyl-carrier protein] <=> Acetoacetyl-[acp] + CO2 + Acyl-carrier protein (R04355, EC 2.3.1.179). Catalysed by 3-oxoacyl-[acyl-carrier-protein] synthase II: DICPUDRAFT_86592.

Glycogen biosynthesis, glucose-1P => glycogen/starch (module M00854, partly present)
1) D-Glucose 1-phosphate <=> UDP-glucose. Reaction R00289 (DICPUDRAFT_159481, DICPUDRAFT_55932), as in step 3 of module M00549.
2) UDP-glucose <=> Amylose. UDP-glucose + Amylose <=> UDP + Amylose (R00292, EC 2.4.1.11). Catalysed by glycogen synthase: DICPUDRAFT_148003.
3) From the substrate of step 1: D-Glucose 1-phosphate <=> ADP-glucose. Reaction R00948. No gene is listed for this step.
4) ADP-glucose <=> Amylose. Reaction R02421. No gene is listed for this step.
5) Amylose <=> Starch (R02110, EC 2.4.1.18). Catalysed by 1,4-alpha-glucan branching enzyme: DICPUDRAFT_50145.

Molybdenum cofactor biosynthesis, GTP => molybdenum cofactor (module M00880, partly present)
1) GTP <=> (8S)-3',8-Cyclo-7,8-dihydroguanosine 5'-triphosphate. Reaction R09394. No gene is listed for this step.
2) (8S)-3',8-Cyclo-7,8-dihydroguanosine 5'-triphosphate <=> Precursor Z. Reaction R11372. No gene is listed for this step.
3) Precursor Z <=> Molybdopterin. Precursor Z + 2 Thiocarboxy-[sulfur-carrier protein] <=> Molybdopterin + 2 Sulfur-carrier protein (R09395, EC 2.8.1.12). Catalysed by molybdopterin synthase catalytic subunit: DICPUDRAFT_22179.
4) Molybdopterin <=> Adenylated molybdopterin. ATP + Molybdopterin <=> Diphosphate + Adenylated molybdopterin (R09726, EC 2.7.7.75). Catalysed by gephyrin: DICPUDRAFT_32483.
5) Adenylated molybdopterin <=> Molybdoenzyme molybdenum cofactor. Adenylated molybdopterin + Molybdate <=> Molybdoenzyme molybdenum cofactor + AMP + H2O (R09735, EC 2.10.1.1). Catalysed by gephyrin: DICPUDRAFT_32483.

UDP-GlcNAc biosynthesis, eukaryotes, Fru-6P => UDP-GlcNAc (module M00892, partly present)
1) D-Fructose 6-phosphate <=> D-Glucosamine 6-phosphate. L-Glutamine + D-Fructose 6-phosphate <=> L-Glutamate + D-Glucosamine 6-phosphate (R00768, EC 2.6.1.16). Catalysed by glutamine---fructose-6-phosphate transaminase (isomerizing): DICPUDRAFT_149253.
2) D-Glucosamine 6-phosphate <=> N-Acetyl-D-glucosamine 6-phosphate. Acetyl-CoA + D-Glucosamine 6-phosphate <=> CoA + N-Acetyl-D-glucosamine 6-phosphate (R02058, EC 2.3.1.4). Catalysed by glucosamine-phosphate N-acetyltransferase: DICPUDRAFT_76233.
3) N-Acetyl-D-glucosamine 6-phosphate <=> N-Acetyl-alpha-D-glucosamine 1-phosphate. Reaction R08193. No gene is listed for this step.
4) N-Acetyl-alpha-D-glucosamine 1-phosphate <=> UDP-N-acetyl-alpha-D-glucosamine. UTP + N-Acetyl-alpha-D-glucosamine 1-phosphate <=> Diphosphate + UDP-N-acetyl-alpha-D-glucosamine (R00416, EC 2.7.7.23). Catalysed by UDP-N-acetylglucosamine/UDP-N-acetylgalactosamine diphosphorylase: DICPUDRAFT_47028.

Betaine degradation, bacteria, betaine => pyruvate (module M00975, partly present)
1) Betaine <=> N,N-Dimethylglycine. Reaction R13016. No gene is listed for this step.
2) N,N-Dimethylglycine <=> Sarcosine. Reaction R01564 or R01565 or R13028. No gene is listed for this step.
3) Sarcosine <=> Glycine. Sarcosine + H2O + Oxygen <=> Glycine + Formaldehyde + Hydrogen peroxide (R00610, EC 1.5.3.1). Catalysed by sarcosine oxidase / L-pipecolate oxidase: DICPUDRAFT_97844.
4) Glycine <=> L-Serine. Reaction R00945 (DICPUDRAFT_53574, DICPUDRAFT_97107), as in step 1 of module M00140.
5) L-Serine <=> Pyruvate. L-Serine <=> Pyruvate + Ammonia (R00220, EC 4.3.1.17, 4.3.1.19). Catalysed by threonine dehydratase: DICPUDRAFT_51500; L-serine/L-threonine ammonia-lyase: DICPUDRAFT_98285.

Serine biosynthesis, glycerate-3P => serine (module M00020, partly present)
1) 3-Phospho-D-glycerate <=> 3-Phosphonooxypyruvate. 3-Phospho-D-glycerate + NAD+ <=> 3-Phosphonooxypyruvate + NADH + H+ (R01513, EC 1.1.1.95). Catalysed by D-3-phosphoglycerate dehydrogenase / 2-oxoglutarate reductase: DICPUDRAFT_57993.
2) 3-Phosphonooxypyruvate <=> O-Phospho-L-serine. O-Phospho-L-serine + 2-Oxoglutarate <=> 3-Phosphonooxypyruvate + L-Glutamate (R04173, EC 2.6.1.52). Catalysed by phosphoserine aminotransferase: DICPUDRAFT_146760.
3) O-Phospho-L-serine <=> L-Serine. Reaction R00582. No gene is listed for this step.

GABA (gamma-Aminobutyrate) shunt (module M00027, partly present)
1) L-Glutamate <=> 4-Aminobutanoate. L-Glutamate <=> 4-Aminobutanoate + CO2 (R00261, EC 4.1.1.15). Catalysed by glutamate decarboxylase: gadA, GADB, GADC.
2) 4-Aminobutanoate <=> Succinate semialdehyde. 4-Aminobutanoate + 2-Oxoglutarate <=> Succinate semialdehyde + L-Glutamate (R01648, EC 2.6.1.19). Catalysed by 4-aminobutyrate aminotransferase / (S)-3-amino-2-methylpropionate transaminase: DICPUDRAFT_47017.
3) Succinate semialdehyde <=> Succinate. Reaction R00713 or R00714. No gene is listed for this step.

GABA biosynthesis, eukaryotes, putrescine => GABA (module M00135, partly present)
1) Putrescine <=> N-Acetylputrescine. Reaction R01156. No gene is listed for this step.
2) N-Acetylputrescine <=> N4-Acetylaminobutanal. N-Acetylputrescine + H2O + Oxygen <=> N4-Acetylaminobutanal + Ammonia + Hydrogen peroxide (R04025, EC 1.4.3.4). Catalysed by monoamine oxidase: DICPUDRAFT_152779, DICPUDRAFT_28644, DICPUDRAFT_50048, DICPUDRAFT_58486.
3) N4-Acetylaminobutanal <=> 4-Acetamidobutanoate. N4-Acetylaminobutanal + NAD+ + H2O <=> 4-Acetamidobutanoate + NADH + H+ (R05050, EC 1.2.1.3). Catalysed by aldehyde dehydrogenase (NAD+): DICPUDRAFT_152496, DICPUDRAFT_158600, DICPUDRAFT_97970; aldehyde dehydrogenase family 7 member A1: DICPUDRAFT_151785.
4) 4-Acetamidobutanoate <=> 4-Aminobutanoate. Reaction R01987. No gene is listed for this step.

Glutathione biosynthesis, glutamate => glutathione (module M00118, partly present)
1) L-Glutamate <=> gamma-L-Glutamyl-L-cysteine. ATP + L-Glutamate + L-Cysteine <=> ADP + Orthophosphate + gamma-L-Glutamyl-L-cysteine (R00894, EC 6.3.2.2). Catalysed by glutamate---cysteine ligase catalytic subunit: DICPUDRAFT_96768.
2) gamma-L-Glutamyl-L-cysteine <=> Glutathione. ATP + gamma-L-Glutamyl-L-cysteine + Glycine <=> ADP + Orthophosphate + Glutathione (R00497, EC 6.3.2.3). Catalysed by glutathione synthase: DICPUDRAFT_153877.

Galactose degradation, Leloir pathway, galactose => alpha-D-glucose-1P (module M00632, partly present)
1) D-Galactose <=> alpha-D-Galactose. Reaction R10619. No gene is listed for this step.
2) alpha-D-Galactose <=> alpha-D-Galactose 1-phosphate. Reaction R01092. No gene is listed for this step.
3) alpha-D-Galactose 1-phosphate + UDP-glucose <=> UDP-alpha-D-galactose + D-Glucose 1-phosphate. UDP-glucose + alpha-D-Galactose 1-phosphate <=> D-Glucose 1-phosphate + UDP-alpha-D-galactose (R00955, EC 2.7.7.12). Catalysed by UDPglucose--hexose-1-phosphate uridylyltransferase: DICPUDRAFT_75065, DICPUDRAFT_75066.
4) UDP-alpha-D-galactose <=> UDP-glucose. UDP-glucose <=> UDP-alpha-D-galactose (R00291, EC 5.1.3.2). Catalysed by UDP-glucose 4-epimerase: DICPUDRAFT_54812.

Phosphatidylethanolamine (PE) biosynthesis, PA => PS => PE (module M00093, partly present)
1) Phosphatidate <=> CDP-diacylglycerol. CTP + Phosphatidate <=> Diphosphate + CDP-diacylglycerol (R01799, EC 2.7.7.41). Catalysed by phosphatidate cytidylyltransferase: DICPUDRAFT_44595.
2) CDP-diacylglycerol <=> Phosphatidylserine. Reaction R01800. No gene is listed for this step.
3) Phosphatidylserine <=> Phosphatidylethanolamine. Phosphatidylserine <=> Phosphatidylethanolamine + CO2 (R02055, EC 4.1.1.65). Catalysed by phosphatidylserine decarboxylase: DICPUDRAFT_147678, DICPUDRAFT_55778, DICPUDRAFT_77743.

Further reactions
But-2-enoyl-[acyl-carrier protein] <=> Butyryl-[acp]. Butyryl-[acp] + NADP+ <=> But-2-enoyl-[acyl-carrier protein] + NADPH + H+ (R04430, EC 1.3.1.-). Catalysed by mitochondrial enoyl-[acyl-carrier protein] reductase / trans-2-enoyl-CoA reductase: DICPUDRAFT_50320.
Butyryl-[acp] + Malonyl-[acyl-carrier protein] <=> 3-Oxohexanoyl-[acp]. Butyryl-[acp] + Malonyl-[acyl-carrier protein] <=> 3-Oxohexanoyl-[acp] + CO2 + Acyl-carrier protein (R04952, EC 2.3.1.179). Catalysed by 3-oxoacyl-[acyl-carrier-protein] synthase II: DICPUDRAFT_86592.
trans-Hex-2-enoyl-[acp] <=> Hexanoyl-[acp]. Hexanoyl-[acp] + NADP+ <=> trans-Hex-2-enoyl-[acp] + NADPH + H+ (R04956, EC 1.3.1.-). Catalysed by mitochondrial enoyl-[acyl-carrier protein] reductase / trans-2-enoyl-CoA reductase: DICPUDRAFT_50320.
Hexanoyl-[acp] + Malonyl-[acyl-carrier protein] <=> 3-Oxooctanoyl-[acp]. Hexanoyl-[acp] + Malonyl-[acyl-carrier protein] <=> 3-Oxooctanoyl-[acp] + CO2 + Acyl-carrier protein (R04957, EC 2.3.1.179). Catalysed by 3-oxoacyl-[acyl-carrier-protein] synthase II: DICPUDRAFT_86592.
trans-Oct-2-enoyl-[acp] <=> Octanoyl-[acp]. Octanoyl-[acp] + NADP+ <=> trans-Oct-2-enoyl-[acp] + NADPH + H+ (R04959, EC 1.3.1.-). Catalysed by mitochondrial enoyl-[acyl-carrier protein] reductase / trans-2-enoyl-CoA reductase: DICPUDRAFT_50320.
Octanoyl-[acp] + Malonyl-[acyl-carrier protein] <=> 3-Oxodecanoyl-[acp]. Octanoyl-[acp] + Malonyl-[acyl-carrier protein] <=> 3-Oxodecanoyl-[acp] + CO2 + Acyl-carrier protein (R04960, EC 2.3.1.179). Catalysed by 3-oxoacyl-[acyl-carrier-protein] synthase II: DICPUDRAFT_86592.
trans-Dec-2-enoyl-[acp] <=> Decanoyl-[acp]. Decanoyl-[acp] + NADP+ <=> trans-Dec-2-enoyl-[acp] + NADPH + H+ (R04962, EC 1.3.1.-). Catalysed by mitochondrial enoyl-[acyl-carrier protein] reductase / trans-2-enoyl-CoA reductase: DICPUDRAFT_50320.
Decanoyl-[acp] + Malonyl-[acyl-carrier protein] <=> 3-Oxododecanoyl-[acp]. Decanoyl-[acp] + Malonyl-[acyl-carrier protein] <=> 3-Oxododecanoyl-[acp] + CO2 + Acyl-carrier protein (R04963, EC 2.3.1.179). Catalysed by 3-oxoacyl-[acyl-carrier-protein] synthase II: DICPUDRAFT_86592.
trans-Dodec-2-enoyl-[acp] <=> Dodecanoyl-[acyl-carrier protein]. Dodecanoyl-[acyl-carrier protein] + NADP+ <=> trans-Dodec-2-enoyl-[acp] + NADPH + H+ (R04725, EC 1.3.1.-). Catalysed by mitochondrial enoyl-[acyl-carrier protein] reductase / trans-2-enoyl-CoA reductase: DICPUDRAFT_50320.
Dodecanoyl-[acyl-carrier protein] + Malonyl-[acyl-carrier protein] <=> 3-Oxotetradecanoyl-[acp]. Dodecanoyl-[acyl-carrier protein] + Malonyl-[acyl-carrier protein] <=> 3-Oxotetradecanoyl-[acp] + CO2 + Acyl-carrier protein (R04726, EC 2.3.1.179). Catalysed by 3-oxoacyl-[acyl-carrier-protein] synthase II: DICPUDRAFT_86592.
trans-Tetradec-2-enoyl-[acp] <=> Tetradecanoyl-[acp]. Tetradecanoyl-[acp] + NADP+ <=> trans-Tetradec-2-enoyl-[acp] + NADPH + H+ (R04967, EC 1.3.1.-). Catalysed by mitochondrial enoyl-[acyl-carrier protein] reductase / trans-2-enoyl-CoA reductase: DICPUDRAFT_50320.
Tetradecanoyl-[acp] + Malonyl-[acyl-carrier protein] <=> 3-Oxohexadecanoyl-[acp]. Tetradecanoyl-[acp] + Malonyl-[acyl-carrier protein] <=> 3-Oxohexadecanoyl-[acp] + CO2 + Acyl-carrier protein (R04968, EC 2.3.1.179). Catalysed by 3-oxoacyl-[acyl-carrier-protein] synthase II: DICPUDRAFT_86592.
trans-Hexadec-2-enoyl-[acp] <=> Hexadecanoyl-[acp]. Hexadecanoyl-[acp] + NADP+ <=> trans-Hexadec-2-enoyl-[acp] + NADPH + H+ (R04970, EC 1.3.1.-). Catalysed by mitochondrial enoyl-[acyl-carrier protein] reductase / trans-2-enoyl-CoA reductase: DICPUDRAFT_50320.
trans-Hex-2-enoyl-CoA <=> Hexanoyl-CoA. trans-Hex-2-enoyl-CoA + NADPH + H+ <=> Hexanoyl-CoA + NADP+ (R06985, EC 1.3.1.38). Catalysed by mitochondrial enoyl-[acyl-carrier protein] reductase / trans-2-enoyl-CoA reductase: DICPUDRAFT_50320.
trans-Oct-2-enoyl-CoA <=> Octanoyl-CoA. Octanoyl-CoA + NADP+ <=> trans-Oct-2-enoyl-CoA + NADPH + H+ (R03776, EC 1.3.1.38). Catalysed by mitochondrial enoyl-[acyl-carrier protein] reductase / trans-2-enoyl-CoA reductase: DICPUDRAFT_50320.
trans-Dec-2-enoyl-CoA <=> Decanoyl-CoA. Decanoyl-CoA + NADP+ <=> trans-Dec-2-enoyl-CoA + NADPH + H+ (R04753, EC 1.3.1.38). Catalysed by mitochondrial enoyl-[acyl-carrier protein] reductase / trans-2-enoyl-CoA reductase: DICPUDRAFT_50320.
2-trans-Dodecenoyl-CoA <=> Lauroyl-CoA. Lauroyl-CoA + NADP+ <=> 2-trans-Dodecenoyl-CoA + NADPH + H+ (R03856, EC 1.3.1.38). Catalysed by mitochondrial enoyl-[acyl-carrier protein] reductase / trans-2-enoyl-CoA reductase: DICPUDRAFT_50320.
trans-Tetradec-2-enoyl-CoA <=> Tetradecanoyl-CoA. Tetradecanoyl-CoA + NADP+ <=> trans-Tetradec-2-enoyl-CoA + NADPH + H+ (R03989, EC 1.3.1.38). Catalysed by mitochondrial enoyl-[acyl-carrier protein] reductase / trans-2-enoyl-CoA reductase: DICPUDRAFT_50320.
trans-Hexadec-2-enoyl-CoA <=> Palmitoyl-CoA. Palmitoyl-CoA + NADP+ <=> trans-Hexadec-2-enoyl-CoA + NADPH + H+ (R01278, EC 1.3.1.38). Catalysed by mitochondrial enoyl-[acyl-carrier protein] reductase / trans-2-enoyl-CoA reductase: DICPUDRAFT_50320.
Cycloartenol <=> 24-Methylidenecycloartanol. Cycloartenol + S-Adenosyl-L-methionine <=> 24-Methylidenecycloartanol + S-Adenosyl-L-homocysteine (R07481, EC 2.1.1.41). Catalysed by sterol 24-C-methyltransferase: DICPUDRAFT_92595.
Obtusifoliol <=> 4alpha-Methyl-5alpha-ergosta-8,14,24(28)-trien-3beta-ol. Obtusifoliol + 3 [Reduced NADPH---hemoprotein reductase] + 3 Oxygen <=> 4alpha-Methyl-5alpha-ergosta-8,14,24(28)-trien-3beta-ol + Formate + 3 [Oxidized NADPH---hemoprotein reductase] + 4 H2O (R05731, EC 1.14.14.154). Catalysed by sterol 14alpha-demethylase: DICPUDRAFT_93794.
4alpha-Methyl-5alpha-ergosta-8,14,24(28)-trien-3beta-ol <=> 4alpha-Methylfecosterol. 4alpha-Methyl-5alpha-ergosta-8,14,24(28)-trien-3beta-ol + NADPH + H+ <=> 4alpha-Methylfecosterol + NADP+ (R07483, EC 1.3.1.70). Catalysed by Delta14-sterol reductase: DICPUDRAFT_147138, DICPUDRAFT_93952.
4alpha-Methylfecosterol <=> 24-Methylenelophenol (R07484, EC 5.3.3.5). Catalysed by cholestenol Delta-isomerase: DICPUDRAFT_91317.
24-Ethylidenelophenol <=> 4alpha-Carboxy-stigmasta-7,24(24(1))-dien-3beta-ol. 24-Ethylidenelophenol + 6 Ferrocytochrome b5 + 3 Oxygen + 6 H+ <=> 4alpha-Carboxy-stigmasta-7,24(24(1))-dien-3beta-ol + 6 Ferricytochrome b5 + 4 H2O (R12379, EC 1.14.18.11). Catalysed by plant 4alpha-monomethylsterol monooxygenase: DICPUDRAFT_28679, DICPUDRAFT_42415, DICPUDRAFT_76018, DICPUDRAFT_80876.
24-Methylenelophenol <=> 3beta-Hydroxyergosta-7,24(24(1))-dien-4alpha-carboxylate. 24-Methylenelophenol + 6 Ferrocytochrome b5 + 3 Oxygen + 6 H+ <=> 3beta-Hydroxyergosta-7,24(24(1))-dien-4alpha-carboxylate + 6 Ferricytochrome b5 + 4 H2O (R12378, EC 1.14.18.11). Catalysed by plant 4alpha-monomethylsterol monooxygenase: DICPUDRAFT_28679, DICPUDRAFT_42415, DICPUDRAFT_76018, DICPUDRAFT_80876.
(3S)-Citramalyl-CoA <=> Acetyl-CoA + Pyruvate (R00237, EC 4.1.3.25). Catalysed by (S)-citramalyl-CoA lyase: DICPUDRAFT_32306.
5alpha-Cholest-8-en-3beta-ol <=> Lathosterol. Lathosterol <=> 5alpha-Cholest-8-en-3beta-ol (R03353, EC 5.3.3.5). Catalysed by cholestenol Delta-isomerase: DICPUDRAFT_91317.
OPC8-CoA <=> trans-2-Enoyl-OPC8-CoA. OPC8-CoA + FAD <=> trans-2-Enoyl-OPC8-CoA + FADH2 (R07888, EC 1.3.3.6). Catalysed by acyl-CoA oxidase: DICPUDRAFT_152296, DICPUDRAFT_158324, DICPUDRAFT_158763, DICPUDRAFT_33780, DICPUDRAFT_77698, DICPUDRAFT_97730.
3-Oxo-OPC8-CoA <=> OPC6-CoA. OPC6-CoA + Acetyl-CoA <=> CoA + 3-Oxo-OPC8-CoA (R07891, EC 2.3.1.16). Catalysed by acetyl-CoA acyltransferase 1: DICPUDRAFT_93449.
OPC6-CoA <=> trans-2-Enoyl-OPC6-CoA. OPC6-CoA + FAD <=> trans-2-Enoyl-OPC6-CoA + FADH2 (R07892, EC 1.3.3.6). Catalysed by acyl-CoA oxidase: DICPUDRAFT_152296, DICPUDRAFT_158324, DICPUDRAFT_158763, DICPUDRAFT_33780, DICPUDRAFT_77698, DICPUDRAFT_97730.
3-Oxo-OPC6-CoA <=> OPC4-CoA. OPC4-CoA + Acetyl-CoA <=> CoA + 3-Oxo-OPC6-CoA (R07895, EC 2.3.1.16). Catalysed by acetyl-CoA acyltransferase 1: DICPUDRAFT_93449.
OPC4-CoA <=> trans-2-Enoyl-OPC4-CoA. OPC4-CoA + FAD <=> trans-2-Enoyl-OPC4-CoA + FADH2 (R07896, EC 1.3.3.6). Catalysed by acyl-CoA oxidase: DICPUDRAFT_152296, DICPUDRAFT_158324, DICPUDRAFT_158763, DICPUDRAFT_33780, DICPUDRAFT_77698, DICPUDRAFT_97730.
3-Oxo-OPC4-CoA <=> (+)-7-Isojasmonic acid CoA. (+)-7-Isojasmonic acid CoA + Acetyl-CoA <=> CoA + 3-Oxo-OPC4-CoA (R07899, EC 2.3.1.16). Catalysed by acetyl-CoA acyltransferase 1: DICPUDRAFT_93449.
4-Coumarate <=> p-Coumaroyl-CoA. ATP + 4-Coumarate + CoA <=> AMP + Diphosphate + p-Coumaroyl-CoA (R01616, EC 6.2.1.12). Catalysed by 4-coumarate--CoA ligase: DICPUDRAFT_147305, DICPUDRAFT_26531, DICPUDRAFT_36508, DICPUDRAFT_88289.
Citrate <=> Acetyl-CoA. ATP + Citrate + CoA <=> ADP + Orthophosphate + Acetyl-CoA + Oxaloacetate (R00352, EC 2.3.3.8). Catalysed by ATP citrate (pro-S)-lyase: DICPUDRAFT_54141, DICPUDRAFT_91676.
(2S)-Ethylmalonyl-CoA <=> (2R)-Ethylmalonyl-CoA (R09979, EC 5.1.99.1). Catalysed by methylmalonyl-CoA/ethylmalonyl-CoA epimerase: DICPUDRAFT_149546.
2-Oxoglutarate <=> L-Glutamate. L-Glutamate + NADP+ + H2O <=> 2-Oxoglutarate + Ammonia + NADPH + H+ (R00248, EC 1.4.1.3). Catalysed by glutamate dehydrogenase (NAD(P)+): DICPUDRAFT_55370.
D-Erythrose 4-phosphate + Glycerone phosphate <=> Sedoheptulose 1,7-bisphosphate. Sedoheptulose 1,7-bisphosphate <=> Glycerone phosphate + D-Erythrose 4-phosphate (R01829, EC 4.1.2.13). Catalysed by fructose-bisphosphate aldolase, class I: DICPUDRAFT_49487.
Isopentenyl phosphate <=> Isopentenyl diphosphate. ATP + Isopentenyl phosphate <=> ADP + Isopentenyl diphosphate (R10093, EC 2.7.4.26). Catalysed by isopentenyl phosphate kinase: DICPUDRAFT_152394.
(S)-3-Methyl-2-oxopentanoic acid <=> L-Isoleucine. L-Isoleucine + 2-Oxoglutarate <=> (S)-3-Methyl-2-oxopentanoic acid + L-Glutamate (R02199, EC 2.6.1.42). Catalysed by branched-chain amino acid aminotransferase: DICPUDRAFT_52851.
Malonyl-[acp] methyl ester <=> 3-Ketoglutaryl-[acp] methyl ester. Malonyl-[acp] methyl ester + Malonyl-[acyl-carrier protein] <=> 3-Ketoglutaryl-[acp] methyl ester + CO2 + Acyl-carrier protein (R10115, EC 2.3.1.179). Catalysed by 3-oxoacyl-[acyl-carrier-protein] synthase II: DICPUDRAFT_86592.
Glutaryl-[acp] methyl ester <=> 3-Ketopimeloyl-[acp] methyl ester. Glutaryl-[acp] methyl ester + Malonyl-[acyl-carrier protein] <=> 3-Ketopimeloyl-[acp] methyl ester + CO2 + Acyl-carrier protein (R10119, EC 2.3.1.179). Catalysed by 3-oxoacyl-[acyl-carrier-protein] synthase II: DICPUDRAFT_86592.
Uridine <=> alpha-D-Ribose 1-phosphate. Uridine + Orthophosphate <=> Uracil + alpha-D-Ribose 1-phosphate (R01876, EC 2.4.2.3). Catalysed by uridine phosphorylase: DICPUDRAFT_79031, DICPUDRAFT_79737.
Riboflavin <=> FMN. ATP + Riboflavin <=> ADP + FMN (R00549, EC 2.7.1.26). Catalysed by riboflavin kinase: DICPUDRAFT_92639.
FMN <=> FAD. ATP + FMN <=> Diphosphate + FAD (R00161, EC 2.7.7.2). Catalysed by FAD synthetase: DICPUDRAFT_31417.
1-Phosphatidyl-D-myo-inositol <=> (GlcNAc)1 (Ino-P)1. UDP-N-acetyl-D-glucosamine + 1-Phosphatidyl-D-myo-inositol <=> UDP + G00143 (R05916, EC 2.4.1.198). Catalysed by phosphatidylinositol N-acetylglucosaminyltransferase subunit A: DICPUDRAFT_148633; phosphatidylinositol N-acetylglucosaminyltransferase subunit H: DICPUDRAFT_77082; phosphatidylinositol N-acetylglucosaminyltransferase subunit C: DICPUDRAFT_9137; dolichol phosphate-mannose biosynthesis regulatory protein: DICPUDRAFT_154679.
(GlcNAc)1 (Ino-P)1 <=> (GlcN)1 (Ino-P)1. G00143 + H2O <=> G00144 + Acetate (R05917, EC 3.5.1.89). Catalysed by N-acetylglucosaminylphosphatidylinositol deacetylase: DICPUDRAFT_92416.
(GlcN)1 (Ino(acyl)-P)1 (Man)1 <=> (GlcN)1 (Ino(acyl)-P)1 (Man)2. G00146 + Dolichyl phosphate D-mannose <=> G13128 + Dolichyl phosphate (R12350, EC 2.4.1.-). Catalysed by GPI mannosyltransferase 2: DICPUDRAFT_98471.
(GlcN)1 (Ino(acyl)-P)1 (Man)3 (EtN)1 (P)1 <=> (GlcN)1 (Ino(acyl)-P)1 (Man)3 (EtN)2 (P)2. Phosphatidylethanolamine + G00149 <=> 1,2-Diacyl-sn-glycerol + G13044 (R08107, EC 2.7.-.-). Catalysed by GPI ethanolamine phosphate transferase 2/3 subunit F: DICPUDRAFT_83760.
(GlcN)1 (Ino(acyl)-P)1 (Man)3 (EtN)2 (P)2 <=> (GlcN)1 (Ino(acyl)-P)1 (Man)3 (EtN)3 (P)3. Phosphatidylethanolamine + G13044 <=> 1,2-Diacyl-sn-glycerol + G13152 (R12702, EC 2.7.-.-). Catalysed by GPI ethanolamine phosphate transferase 2/3 subunit F: DICPUDRAFT_83760.
LL-2,6-Diaminoheptanedioate <=> meso-2,6-Diaminoheptanedioate (R02735, EC 5.1.1.7). Catalysed by diaminopimelate epimerase: DICPUDRAFT_155352, DICPUDRAFT_157530, DICPUDRAFT_27357.
L-Cystathionine <=> L-Homocysteine. L-Cystathionine + H2O <=> L-Homocysteine + Ammonia + Pyruvate (R01286, EC 4.4.1.13). Catalysed by kynurenine---oxoglutarate transaminase / cysteine-S-conjugate beta-lyase / glutamine---phenylpyruvate transaminase: DICPUDRAFT_78310.
L-Homocysteine <=> L-Methionine. 5-Methyltetrahydrofolate + L-Homocysteine <=> Tetrahydrofolate + L-Methionine (R00946, EC 2.1.1.13). Catalysed by 5-methyltetrahydrofolate--homocysteine methyltransferase: DICPUDRAFT_98639.
L-Homocysteine <=> L-Methionine. 5-Methyltetrahydropteroyltri-L-glutamate + L-Homocysteine <=> Tetrahydropteroyltri-L-glutamate + L-Methionine (R04405, EC 2.1.1.14). Catalysed by 5-methyltetrahydropteroyltriglutamate--homocysteine methyltransferase: DICPUDRAFT_51014.
Cob(II)yrinate a,c diamide <=> Adenosyl cobyrinate a,c diamide. 2 ATP + 2 Cob(II)yrinate a,c diamide + [Reduced NADPH---hemoprotein reductase] <=> 2 Triphosphate + 2 Adenosyl cobyrinate a,c diamide + [Oxidized NADPH---hemoprotein reductase] (R12184, EC 2.5.1.17). Catalysed by cob(I)alamin adenosyltransferase: DICPUDRAFT_146841, DICPUDRAFT_26607.
(GlcNAc)3 (Man)5 (Asn)1 <=> (GlcNAc)3 (Man)3 (Asn)1. G00013 + 2 H2O <=> G00014 + 2 alpha-D-Mannose (R05984, EC 3.2.1.114). Catalysed by alpha-mannosidase II: DICPUDRAFT_45100, DICPUDRAFT_74852.
(GlcNAc)4 (Man)3 (Asn)1 <=> Core fucose. GDP-L-fucose + G00015 <=> GDP + Core fucose (R05988, EC 2.4.1.68). Catalysed by glycoprotein 6-alpha-L-fucosyltransferase: DICPUDRAFT_80087.
(GlcA)2 (GlcN)1 (GlcNAc)1 (S)2 <=> (GlcA)2 (GlcNAc)2 (S)2. Acetyl-CoA + G13037 <=> CoA + G13038 (R07815, EC 2.3.1.78). Catalysed by heparan-alpha-glucosaminide N-acetyltransferase: DICPUDRAFT_49381.
(GlcA)2 (GlcNAc)2 (S)2 <=> (GlcA)2 (GlcNAc)1 (S)2. G13038 + H2O <=> G13039 + N-Acetyl-D-glucosamine (R07816, EC 3.2.1.50). Catalysed by alpha-N-acetylglucosaminidase: DICPUDRAFT_26247.
5-Carboxy-2-pentenoyl-CoA <=> (3S)-3-Hydroxyadipyl-CoA. 5-Carboxy-2-pentenoyl-CoA + H2O <=> (3S)-3-Hydroxyadipyl-CoA (R06942, EC 4.2.1.17). Catalysed by enoyl-CoA hydratase: DICPUDRAFT_54444.
(3S)-3-Hydroxyadipyl-CoA <=> 3-Oxoadipyl-CoA. (3S)-3-Hydroxyadipyl-CoA + NAD+ <=> 3-Oxoadipyl-CoA + NADH + H+ (R06941, EC 1.1.1.157). Catalysed by 3-hydroxybutyryl-CoA dehydrogenase: DICPUDRAFT_81401.
3,4-Dihydroxy-L-phenylalanine <=> 4,5-seco-Dopa. 3,4-Dihydroxy-L-phenylalanine + Oxygen <=> 4,5-seco-Dopa (R08836, EC 1.13.11.-). Catalysed by 4,5-DOPA dioxygenase extradiol: DICPUDRAFT_94334.
Pyruvate <=> L-Alanine. L-Alanine + 2-Oxoglutarate <=> Pyruvate + L-Glutamate (R00258, EC 2.6.1.2). Catalysed by alanine transaminase: DICPUDRAFT_39475.
N-Acetyl-L-citrulline <=> L-Citrulline. N-Acetyl-L-citrulline + H2O <=> Acetate + L-Citrulline (R09107, EC 3.5.1.16). Catalysed by acetylornithine deacetylase: DICPUDRAFT_51357.
(R)-4'-Phosphopantothenoyl-L-cysteine <=> Pantetheine 4'-phosphate. (R)-4'-Phosphopantothenoyl-L-cysteine <=> Pantetheine 4'-phosphate + CO2 (R03269, EC 4.1.1.36). Catalysed by phosphopantothenoylcysteine decarboxylase: DICPUDRAFT_54757.
7,8-Dihydroneopterin 3'-triphosphate <=> 6-Carboxy-5,6,7,8-tetrahydropterin. 7,8-Dihydroneopterin 3'-triphosphate + H2O <=> 6-Carboxy-5,6,7,8-tetrahydropterin + Acetaldehyde + Triphosphate (R09959, EC 4.1.2.50). Catalysed by 6-pyruvoyltetrahydropterin/6-carboxytetrahydropterin synthase: DICPUDRAFT_151723.
Acetate <=> Acetyl-CoA. ATP + Acetate + CoA <=> AMP + Diphosphate + Acetyl-CoA (R00235, EC 6.2.1.1). Catalysed by acetyl-CoA synthetase: DICPUDRAFT_159099, DICPUDRAFT_51144.
2-Amino-3-carboxymuconate semialdehyde <=> 2-Aminomuconate semialdehyde. 2-Amino-3-carboxymuconate semialdehyde <=> 2-Aminomuconate semialdehyde + CO2 (R04323, EC 4.1.1.45). Catalysed by aminocarboxymuconate-semialdehyde decarboxylase: DICPUDRAFT_92803.
5,10-Methylenetetrahydrofolate <=> 5-Methyltetrahydrofolate. 5-Methyltetrahydrofolate + NAD+ <=> 5,10-Methylenetetrahydrofolate + NADH + H+ (R07168, EC 1.5.1.54). Catalysed by methylenetetrahydrofolate reductase (NADH): DICPUDRAFT_34262.
2-Oxo-3-hydroxy-4-phosphobutanoate <=> O-Phospho-4-hydroxy-L-threonine. O-Phospho-4-hydroxy-L-threonine + 2-Oxoglutarate <=> 2-Oxo-3-hydroxy-4-phosphobutanoate + L-Glutamate (R05085, EC 2.6.1.52). Catalysed by phosphoserine aminotransferase: DICPUDRAFT_146760.
Pyridoxine phosphate <=> Pyridoxal phosphate. Pyridoxine phosphate + Oxygen <=> Hydrogen peroxide + Pyridoxal phosphate (R00278, EC 1.4.3.5). Catalysed by pyridoxamine 5'-phosphate oxidase: DICPUDRAFT_85688.
Thiamin monophosphate <=> Thiamine. Thiamin monophosphate + H2O <=> Thiamine + Orthophosphate (R02135, EC 3.1.3.1, 3.1.3.2). Catalysed by alkaline phosphatase: DICPUDRAFT_42309; acid phosphatase: DICPUDRAFT_51452; low molecular weight phosphotyrosine protein phosphatase: DICPUDRAFT_25972.
Thiamine <=> Thiamin diphosphate. ATP + Thiamine <=> AMP + Thiamin diphosphate (R00619, EC 2.7.6.2). Catalysed by thiamine pyrophosphokinase: DICPUDRAFT_152560.
2-trans,6-trans-Farnesal <=> Farnesoic acid. 2-trans,6-trans-Farnesal + NAD+ + H2O <=> Farnesoic acid + NADH + H+ (R08146, EC 1.2.1.3). Catalysed by aldehyde dehydrogenase (NAD+): DICPUDRAFT_152496, DICPUDRAFT_158600, DICPUDRAFT_97970.
L-Glutamine <=> Carbamoyl phosphate. 2 ATP + L-Glutamine + HCO3- + H2O <=> 2 ADP + Orthophosphate + L-Glutamate + Carbamoyl phosphate (R00575, EC 6.3.5.5). Catalysed by carbamoyl-phosphate synthase / aspartate carbamoyltransferase / dihydroorotase: DICPUDRAFT_31008.
Carbamoyl phosphate <=> N-Carbamoyl-L-aspartate. Carbamoyl phosphate + L-Aspartate <=> Orthophosphate + N-Carbamoyl-L-aspartate (R01397, EC 2.1.3.2). Catalysed by carbamoyl-phosphate synthase / aspartate carbamoyltransferase / dihydroorotase: DICPUDRAFT_31008.
